One subsystem of m9-EX_glc_e:7.44Context_Model (extrevaro/e-merlin), a genome-scale metabolic model of Pseudomonas putida KT2440: 11 reactions and 21 genes.
The model file names no subsystems; reactions are grouped by the subsystem or pathway that their identifiers have in BiGG, VMH, KEGG or MetaCyc, so a group may be only a fragment of its pathway.

1. Glycolaldehyde dehydrogenase, EC 1.2.1.21
   Glycolaldehyde + H2O + NAD+ -> 2 H+ + Glycolate C2H3O3 + NADH  (cytosol)
   Genes: PP_0545 or PP_2680

2. 2-amino-4-hydroxy-6-hydroxymethyldihydropteridine diphosphokinase
   2 Amino 4 hydroxy 6 hydroxymethyl 7 8 dihydropteridine C7H9N5O2 + ATP C10H12N5O13P3 -> 2 Amino 4 hydroxy 6 hydroxymethyl 7 8 dihydropteridine diphosphate C7H8N5O8P2 + AMP C10H12N5O7P + H+  (cytosol)
   Genes: PP_0393 or PP_4698

3. Dihydropteroate synthase, EC 2.5.1.15
   2 Amino 4 hydroxy 6 hydroxymethyl 7 8 dihydropteridine diphosphate C7H8N5O8P2 + 4-Aminobenzoate -> Dihydropteroate + Diphosphate  (cytosol)
   Genes: PP_4717

4. 5 formethyltetrahydrofolate cyclo ligase, EC 6.3.3.2
   5-Formyltetrahydrofolate + ATP C10H12N5O13P3 -> ADP C10H12N5O10P2 + 5,10-Methenyltetrahydrofolate + Phosphate  (cytosol)
   Genes: PP_5203

5. Methenyltetrahydrofolate cyclohydrolase, EC 1.5.1.15, 3.5.4.9
   H2O + 5,10-Methenyltetrahydrofolate <-> 10-Formyltetrahydrofolate + H+  (cytosol)
   Genes: PP_1945 or PP_2265

6. Formyltetrahydrofolate deformylase, EC 3.5.1.10
   10-Formyltetrahydrofolate + H2O -> Formate + H+ + 5,6,7,8-Tetrahydrofolate  (cytosol)
   Genes: PP_0327 or PP_1367 or PP_1943

7. Glycine Cleavage System, EC 1.4.4.2, 1.8.1.4, 2.1.2.10
   Glycine + NAD+ + 5,6,7,8-Tetrahydrofolate -> CO2 + 5,10-Methylenetetrahydrofolate + NADH + Ammonium  (cytosol)
   Genes: (PP_0986 and PP_0988 and PP_0989 and PP_4187) or (PP_4187 and PP_5192 and PP_5193 and PP_5194)

8. Methylenetetrahydrofolate dehydrogenase (NADP), EC 1.5.1.5
   5,10-Methylenetetrahydrofolate + NADP+ <-> 5,10-Methenyltetrahydrofolate + NADPH  (cytosol)
   Genes: PP_1945 or PP_2265

9. Tetrahydrofolate aminomethyltransferase, EC 2.1.2.10
   H2O + 5,10-Methenyltetrahydrofolate -> 5-Formyltetrahydrofolate + H+  (cytosol)
   Genes: PP_0322 or PP_0671

10. Aminomethyltransferase, EC 2.1.2.10
   5-Formyltetrahydrofolate + H+ -> H2O + 5,10-Methenyltetrahydrofolate  (cytosol)
   Genes: PP_0986 or PP_5194

11. 5,10-methylenetetrahydrofolate reductase (NADH), EC 1.5.1.20
   2 H+ + 5,10-Methylenetetrahydrofolate + NADH -> 5-Methyltetrahydrofolate + NAD+  (cytosol)
   Genes: PP_4977

Genes: PP_4717, PP_5203, PP_0327, PP_1367, PP_1943, PP_0545, PP_2680, PP_0986, PP_0988, PP_0989, PP_4187, PP_5192, PP_5193, PP_5194, PP_0393, PP_4698, PP_1945, PP_2265, PP_4977, PP_0322, PP_0671

Subsystem: Folate Metabolism